pairedModel_auto_kluy (LikeScience/finding-community-objective-functions): Exchange and demand reactions
Organism: an organism or community that the file does not name
4 reactions.

Boundary reactions, cytosol, leaves the system: Biomass.

Boundary reactions, extracellular, both ways: H2S.

Boundary reactions, cytosol, both ways: Reduced ferredoxin; holo-[acyl-carrier protein].